SRR9205709.asm1 (Gibbons-Lab/2021_microbiome_course_data): Folate Metabolism
Organism: an organism or community that the file does not name
18 reactions and 19 genes.
The model file names no subsystems; reactions are grouped by the subsystem or pathway that their identifiers have in BiGG, VMH, KEGG or MetaCyc, so a group may be only a fragment of its pathway.

- 2-Amino-4-hydroxy-6-(erythro-1,2,3-trihydroxypropyl)dihydropteridine triphosphate + 3 H2O → Dihydroneopterin + 2 H+ + 3 Phosphate in the cytosol. Alkaline phosphatase  Dihydroneopterin (EC 3.1.3.1), encoded by k141_62_212.
- Folate + Nicotinamide adenine dinucleotide phosphate - reduced + H+ → 7,8-Dihydrofolate + Nicotinamide adenine dinucleotide phosphate in the cytosol. Folate reductase (EC 1.5.1.3), encoded by k141_32_106.
- 5-Formiminotetrahydrofolate + 2 H+ → 5,10-Methenyltetrahydrofolate + Ammonium in the cytosol. Formimidoyltransferase cyclodeaminase reversible (EC 4.3.1.4), encoded by k141_18_67.
- H2O + 5,10-Methenyltetrahydrofolate ⇌ 10-Formyltetrahydrofolate + H+ in the cytosol. Methenyltetrahydrofolate cyclohydrolase (EC 1.5.1.15, 3.5.4.9), encoded by k141_18_69 or k141_38_27 or k141_91_141.
- 10-Formyltetrahydrofolate + H2O → Formate + H+ + 5,6,7,8-Tetrahydrofolate in the cytosol. Formyltetrahydrofolate deformylase (EC 3.5.1.10), encoded by k141_36_26.
- ATP + Formate + 5,6,7,8-Tetrahydrofolate → 10-Formyltetrahydrofolate + ADP + Phosphate in the cytosol. Formate-tetrahydrofolate ligase (EC 6.3.4.3), encoded by k141_38_27 or k141_91_141.
- Glycine + Nicotinamide adenine dinucleotide + 5,6,7,8-Tetrahydrofolate → CO2 + 5,10-Methylenetetrahydrofolate + Nicotinamide adenine dinucleotide - reduced + Ammonium in the cytosol. Glycine Cleavage System (EC 1.4.4.2, 1.8.1.4, 2.1.2.10), encoded by k141_4_56 or (k141_112_274 and k141_46_99 and k141_4_56 and k141_90_97).
- 5,10-Methylenetetrahydrofolate + Nicotinamide adenine dinucleotide phosphate ⇌ 5,10-Methenyltetrahydrofolate + Nicotinamide adenine dinucleotide phosphate - reduced in the cytosol. Methylenetetrahydrofolate dehydrogenase (NADP) (EC 1.5.1.5), encoded by k141_38_27 or k141_91_141.
- H2O + 5,10-Methenyltetrahydrofolate → 10-Formyltetrahydrofolate + H+ in the cytosol. Methenyltetrahydrofolate cyclohydrolase (EC 1.5.1.15, 3.5.4.9), encoded by k141_91_141.
- H2O + 5,10-Methenyltetrahydrofolate → 5-Formyltetrahydrofolate + H+ in the cytosol. Tetrahydrofolate aminomethyltransferase (EC 2.1.2.10), encoded by k141_38_26.
- 5-Formyltetrahydrofolate + H+ → H2O + 5,10-Methenyltetrahydrofolate in the cytosol. Aminomethyltransferase (EC 2.1.2.10), encoded by k141_46_99.
- 5-Formyltetrahydrofolate + ATP → ADP + 5,10-Methenyltetrahydrofolate + Phosphate in the cytosol. 5 formethyltetrahydrofolate cyclo ligase (EC 6.3.3.2), encoded by k141_20_43.
- 5-Formyltetrahydrofolate + L-Glutamate → N-Formyl-L-glutamate + 5,6,7,8-Tetrahydrofolate in the cytosol. 5-Formyltetrahydrofolate (EC 2.1.2.5), encoded by k141_18_67.
- 5,10-Methylenetetrahydrofolate + Nicotinamide adenine dinucleotide → 5,10-Methenyltetrahydrofolate + Nicotinamide adenine dinucleotide - reduced in the cytosol. Methylenetetrahydrofolate dehydrogenase  NAD (EC 1.5.1.15), encoded by k141_44_5 or k141_91_141.
- 2 H+ + 5,10-Methylenetetrahydrofolate + Nicotinamide adenine dinucleotide - reduced → 5-Methyltetrahydrofolate + Nicotinamide adenine dinucleotide in the cytosol. 5,10-methylenetetrahydrofolate reductase (NADH) (EC 1.5.1.20), encoded by k141_62_339.
- 2 H+ + 5,10-Methylenetetrahydrofolate + Nicotinamide adenine dinucleotide phosphate - reduced → 5-Methyltetrahydrofolate + Nicotinamide adenine dinucleotide phosphate in the cytosol. 5 10 methylenetetrahydrofolatereductase  NADPH (EC 1.5.1.20), encoded by k141_114_88 or k141_62_339.
- 2 Amino 4 hydroxy 6 hydroxymethyl 7 8 dihydropteridine + ATP → 2 Amino 4 hydroxy 6 hydroxymethyl 7 8 dihydropteridine diphosphate + AMP + H+ in the cytosol. 2-amino-4-hydroxy-6-hydroxymethyldihydropteridine diphosphokinase, encoded by k141_57_233 or k141_62_156 or k141_90_72.
- 2 Amino 4 hydroxy 6 hydroxymethyl 7 8 dihydropteridine diphosphate + 4-Aminobenzoate → Dihydropteroate + Diphosphate in the cytosol. Dihydropteroate synthase (EC 2.5.1.15), encoded by k141_62_156.